One subsystem of Path2Models BMID000000140241, a genome-scale metabolic model of Syntrophus aciditrophicus (strain SB): 14 reactions and 27 genes.
The model assigns no subsystems; reactions are grouped by the KEGG pathway of their KEGG reaction, so a group may be only a fragment of its pathway. Arrows are two-way because the pipeline did not curate directions.

1. Acetyl-CoA:acetyl-CoA C-acetyltransferase, EC 2.3.1.16, 2.3.1.9
   CoA + acetoacetyl-CoA(4-) ⇌ 2 acetyl-CoA(4-)  (intracellular)
   Genes: SYN_01681 or SYN_02642

2. Acetyl-CoA:propanoate CoA-transferase, EC 2.8.3.1
   acetate + propionyl-CoA(4-) ⇌ acetyl-CoA(4-) + propionate  (intracellular)
   Genes: SYN_02597

3. ATP:propanoate adenylyltransferase, EC 2.8.3.1, 6.2.1.1, 6.2.1.17
   H(+) + ATP + propionate ⇌ diphosphate(3-) + propanoyl-AMP(1-)  (intracellular)
   Genes: SYN_01223 or SYN_02635

4. Propionyladenylate:CoA propionyltransferase, EC 6.2.1.1, 6.2.1.17
   H(+) + AMP + propionyl-CoA(4-) ⇌ CoA + propanoyl-AMP(1-)  (intracellular)
   Genes: SYN_01223 or SYN_02635

5. lactoyl-CoA:propanoate CoA-transferase, EC 2.8.3.1
   (S)-lactate + propionyl-CoA(4-) ⇌ lactoyl-CoA(4-) + propionate  (intracellular)
   Genes: SYN_02597

6. Methylmalonyl-CoA epimerase, EC 5.1.99.1
   (R)-methylmalonyl-CoA(5-) ⇌ (S)-methylmalonyl-CoA(5-)  (intracellular)
   Genes: SYN_00683 or SYN_01971 or SYN_02418

7. Propanoyl-CoA:carbon-dioxide ligase (ADP-forming), EC 6.4.1.3
   H(+) + (S)-methylmalonyl-CoA(5-) + ADP + phosphate ⇌ ATP + bicarbonate + propionyl-CoA(4-)  (intracellular)
   Genes: SYN_01398

8. Propanoyl-CoA:(acceptor) 2,3-oxidoreductase, EC 1.3.8.7, 1.3.99.3
   Electron-transferring flavoprotein + propionyl-CoA(4-) ⇌ a reduced electron-transfer flavoprotein + acryloyl-CoA(4-)  (intracellular)
   Genes: SYN_02128 or SYN_02586

9. 2-oxobutanoate:ferredoxin 2-oxidoreductase (CoA-propanoylating), EC 1.2.7.1, 1.2.7.2
   2 H(+) + CO(2) + 2 reduced ferredoxin + propionyl-CoA(4-) ⇌ CoA + 2-oxobutanoate + 2 oxidized ferredoxin  (intracellular)
   Genes: SYN_00154 or SYN_00155 or SYN_00156 or SYN_00157 or SYN_00691 or SYN_00692 or SYN_00693 or SYN_00694

10. beta-alanine:2-oxoglutarate aminotransferase, EC 2.6.1.19, 2.6.1.55
   3-oxopropanoate + L-glutamate ⇌ beta-alanine zwitterion + 2-oxoglutarate  (intracellular)
   Genes: SYN_01215 or MetaCyc_GHXT_2497_MONOMER

11. L-Alanine:3-oxopropanoate aminotransferase, EC 2.6.1.18
   3-oxopropanoate + L-alanine zwitterion ⇌ beta-alanine zwitterion + pyruvate  (intracellular)
   Genes: SYN_01215

12. Propane-1,3-diol:NAD+ 1-oxidoreductase, EC 1.1.1.1, 1.1.1.202
   H(+) + NADH(2-) + propanal ⇌ propan-1-ol + NAD(+)  (intracellular)
   Genes: MetaCyc_GHXT_43_MONOMER or MetaCyc_GHXT_378_MONOMER

13. Succinate:CoA ligase (ADP-forming), EC 6.2.1.4, 6.2.1.5
   ADP + phosphate + succinyl-CoA(5-) ⇌ CoA + succinate(2-) + ATP  (intracellular)
   Genes: SYN_00001 or SYN_02501 or SYN_02502 or SYN_03227

14. Succinate:CoA ligase (GDP-forming), EC 6.2.1.4
   H(+) + CoA + succinate(2-) + GTP ⇌ GDP(2-) + phosphate + succinyl-CoA(5-)  (intracellular)
   Genes: SYN_00001 or SYN_02501 or SYN_02502 or SYN_03227

Genes: SYN_00001, SYN_02501, SYN_02502, SYN_03227, SYN_01681, SYN_02642, SYN_00683, SYN_01971, SYN_02418, SYN_01398, SYN_01215, MetaCyc_GHXT_2497_MONOMER, SYN_02597, SYN_01223, SYN_02635, SYN_02128, SYN_02586, SYN_00154, SYN_00155, SYN_00156, SYN_00157, SYN_00691, SYN_00692, SYN_00693, SYN_00694, MetaCyc_GHXT_43_MONOMER, MetaCyc_GHXT_378_MONOMER

Subsystem: Propanoate metabolism